Pentose phosphate pathway in Escherichia coli EC4203
Subsystem of AGORA2 Escherichia coli EC4203, a genome-scale metabolic model of Escherichia coli EC4203, version 2.01. It holds 27 reactions and 36 genes.

1. 5-dehydro-D-gluconate reductase (5DGLCNR), EC 1.1.1.69
   5-Dehydro-D-gluconate + H+ + NADPH ⇌ D-gluconate + NADP+  (cytosol)
   MetaNetX MNXR7181

2. gluconokinase (GNK), EC 2.7.1.12
   ATP + D-gluconate → 6-Phospho-D-gluconate + ADP + H+  (cytosol)
   Genes: (WP_000108330.1 or ECEC4203_RS05590) or (WP_000108330.1 or ECEC4203_RS05590)
   Rhea 19436; KEGG R01737; MetaNetX MNXR100390

3. 6-phosphogluconate dehydratase (EDD), EC 4.2.1.12
   6-Phospho-D-gluconate → 2-Dehydro-3-deoxy-D-gluconate 6-phosphate + H2O  (cytosol)
   Genes: 1005523.3.2283_2.peg
   MetaNetX MNXR1874

4. 2-dehydro-3-deoxy-phosphogluconate aldolase (EDA), EC 4.1.2.14
   2-Dehydro-3-deoxy-D-gluconate 6-phosphate → Glyceraldehyde 3-phosphate + Pyruvate  (cytosol)

5. 2-Deoxy-D-ribose-5-phosphate acetaldehyde-lyase (DRPAr), EC 4.1.2.4
   2-deoxy-D-ribose 5-phosphate(2-) ⇌ Acetaldehyde + Glyceraldehyde 3-phosphate  (cytosol)
   Genes: ECEC4203_RS00645
   MetaNetX MNXR50871

6. Transaldolase (TALA), EC 2.2.1.2
   Glyceraldehyde 3-phosphate + Sedoheptulose 7-phosphate ⇌ D-Erythrose 4-phosphate + D-Fructose 6-phosphate  (cytosol)
   Genes: 1005523.3.3135_41.peg or 1005523.3.5200_41.peg
   KEGG R01827; MetaNetX MNXR104715

7. Sedoheptulose 1,7-bisphosphate D-glyceraldehyde-3-phosphate-lyase (FBA3), EC 4.1.2.13
   Sedoheptulose 1,7-bisphosphate ⇌ Dihydroxyacetone phosphate + D-Erythrose 4-phosphate  (cytosol)
   Genes: (ECEC4203_RS07995 or ECEC4203_RS31190) or ECEC4203_RS12450 or WP_000440791.1
   MetaNetX MNXR2186

8. Transketolase (TKT2), EC 2.2.1.1
   D-Erythrose 4-phosphate + D-xylulose 5-phosphate(2-) ⇌ D-Fructose 6-phosphate + Glyceraldehyde 3-phosphate  (cytosol)
   Genes: 1005523.3.3136_42.peg or 1005523.3.3638_42.peg
   KEGG R01830; MetaNetX MNXR104869

9. D-xylulose-5-phosphate:thiamin diphosphate glycolaldehydetransferase (TDPGAT)
   H+ + Thiamine diphosphate + D-xylulose 5-phosphate(2-) ⇌ alpha,beta-Dihydroxyethyl-ThDP + Glyceraldehyde 3-phosphate  (cytosol)
   Genes: WP_000006821.1

10. Transketolase (TKT1), EC 2.2.1.1
   alpha-D-Ribose 5-phosphate + D-xylulose 5-phosphate(2-) ⇌ Glyceraldehyde 3-phosphate + Sedoheptulose 7-phosphate  (cytosol)
   Genes: 1005523.3.3136_42.peg or 1005523.3.3638_42.peg
   MetaNetX MNXR104868

11. ATPSedoheptulose 7-phosphate 1-phosphotransferase (PFK_3), EC 2.7.1.11
   ATP + Sedoheptulose 7-phosphate → ADP + H+ + Sedoheptulose 1,7-bisphosphate  (cytosol)
   Genes: ECEC4203_RS02945
   MetaNetX MNXR4174

12. Phosphogluconate Dehydrogenase (GND), EC 1.1.1.351, 1.1.1.44
   6-Phospho-D-gluconate + NADP+ → CO2 + NADPH + D-ribulose 5-phosphate(2-)  (cytosol)
   Genes: 1005523.3.2561_18.peg
   Rhea 10119; KEGG R01528; MetaNetX MNXR100389

13. Ribulose 5-Phosphate 3-Epimerase (RPE), EC 5.1.3.1
   D-ribulose 5-phosphate(2-) ⇌ D-xylulose 5-phosphate(2-)  (cytosol)
   Genes: WP_000816280.1 or ECEC4203_RS05875
   KEGG R01529; MetaNetX MNXR104083

14. Ribose-5-Phosphate Isomerase (RPI), EC 5.3.1.6
   alpha-D-Ribose 5-phosphate ⇌ D-ribulose 5-phosphate(2-)  (cytosol)
   MetaNetX MNXR104084

15. Deoxyribokinase (DRBK), EC 2.7.1.15
   ATP + 2-deoxy-D-ribose → 2-deoxy-D-ribose 5-phosphate(2-) + ADP + H+  (cytosol)
   Genes: WP_000621641.1 or ECEC4203_RS03715 or WP_001300603.1
   Rhea 30874; KEGG R02750; MetaNetX MNXR97781

16. 2-Deoxy-D-Ribose 1-Phosphate 1, 5-Phosphomutase Ec:5.4.2.7 (r0570)
   2-Deoxy-D-ribose 1-phosphate ⇌ 2-deoxy-D-ribose 5-phosphate(2-)  (cytosol)
   Genes: (ECEC4203_RS00635 or WP_000816471.1) or ECEC4203_RS01710
   MetaNetX MNXR4396

17. glucose 6-phosphate dehydrogenase (G6PDH2)
   D-Glucose 6-phosphate + NADP+ → 6-phospho-D-glucono-1,5-lactone + H+ + NADPH  (cytosol)
   Genes: WP_000301737.1 or ECEC4203_RS14245

18. 6-Phosphogluconolactonase (PGL), EC 3.1.1.31
   6-phospho-D-glucono-1,5-lactone + H2O → 6-Phospho-D-gluconate + H+  (cytosol)
   Genes: 1005523.3.786_32.peg
   Rhea 12559; KEGG R02035; MetaNetX MNXR102539

19. Glucose dehydrogenase (ubiquinone-8 as acceptor), periplasmatic (GLCDepp)
   D-glucose [periplasm] + H2O [periplasm] + Ubiquinone-8 [cytosol] → D-gluconate [periplasm] + H+ [periplasm] + Ubiquinol-8 [cytosol]

20. ATP:Sedoheptulose 1-Phosphotransferase (HMR_9800), EC 2.7.1.3
   Sedoheptulose + ATP ⇌ Sedoheptulose 1-phosphate + ADP + H+  (cytosol)
   Genes: ECEC4203_RS02645
   KEGG R03819

21. L-idonate 5-dehydrogenase (IDOND), EC 1.1.1.264
   5-Dehydro-D-gluconate + H+ + NADH ⇌ L-Idonate + NAD+  (cytosol)
   MetaNetX MNXR21918

22. Phosphopentomutase (PPM), EC 5.4.2.-, 5.4.2.2, 5.4.2.7
   alpha-D-Ribose 1-phosphate ⇌ alpha-D-Ribose 5-phosphate  (cytosol)
   Genes: (WP_000816471.1 or ECEC4203_RS00635) or (ECEC4203_RS16895 or WP_000775783.1) or ECEC4203_RS01710
   MetaNetX MNXR103115

23. Phosphoribosylpyrophosphate Synthetase (PRPPS), EC 2.7.6.1
   ATP + alpha-D-Ribose 5-phosphate ⇌ AMP + H+ + 5-Phospho-alpha-D-ribose 1-diphosphate  (cytosol)
   Genes: WP_001298109.1 or ECEC4203_RS18015
   MetaNetX MNXR103215

24. Ribokinase (RBK), EC 2.7.1.15
   ATP + D-ribose → ADP + H+ + alpha-D-Ribose 5-phosphate  (cytosol)
   Genes: WP_001300603.1 or WP_000621641.1 or ECEC4203_RS03715
   MetaNetX MNXR103431

25. D-Ribulokinase (RBK_D), EC 2.7.1.47
   ATP + D-ribulose → ADP + H+ + D-ribulose 5-phosphate(2-)  (cytosol)
   Genes: (ECEC4203_RS25255 or WP_000951872.1) or (ECEC4203_RS12415 or WP_001195634.1)

26. L-ribulokinase (L-ribulose) (RBK_L1), EC 2.7.1.16
   ATP + L-Ribulose → ADP + H+ + L-Ribulose 5-phosphate  (cytosol)
   Genes: ECEC4203_RS25255 or WP_000951872.1
   MetaNetX MNXR5448

27. Xylulokinase (XYLK), EC 2.7.1.17
   ATP + D-xylulose → ADP + H+ + D-xylulose 5-phosphate(2-)  (cytosol)
   Genes: ECEC4203_RS04785
   KEGG R01639; MetaNetX MNXR105255